A KEGG organism pathway
Organism: Corynebacterium diphtheriae CDCE 8392 (Prokaryotes > Bacteria > Actinomycetota > Corynebacterium)
Derived from the reference map by orthology, which does not show that the pathway is active here.

Reaction sequence 1:
1. Acetyl-CoA + Oxaloacetate <=> Citrate. Citrate + CoA <=> Acetyl-CoA + H2O + Oxaloacetate (R00351, EC 2.3.3.1). Catalysed by citrate synthase: gltA (CDCE8392_0721).
2. Citrate <=> Isocitrate. Citrate <=> cis-Aconitate + H2O (R01325, EC 4.2.1.3). Catalysed by aconitate hydratase A / 2-methylisocitrate dehydratase: acn (CDCE8392_1187). Then: Isocitrate <=> cis-Aconitate + H2O (R01900, EC 4.2.1.3). Catalysed by aconitate hydratase A / 2-methylisocitrate dehydratase: acn. Alternatively: Citrate <=> Isocitrate (R01324, EC 4.2.1.3). Catalysed by aconitate hydratase A / 2-methylisocitrate dehydratase: acn.
3. Isocitrate => 2-Oxoglutarate. Isocitrate + NADP+ <=> Oxalosuccinate + NADPH + H+ (R01899, EC 1.1.1.42). Catalysed by isocitrate dehydrogenase: icd (CDCE8392_0579). Then: Oxalosuccinate <=> 2-Oxoglutarate + CO2 (R00268, EC 1.1.1.42). Catalysed by isocitrate dehydrogenase: icd. Alternatively: Isocitrate + NADP+ <=> 2-Oxoglutarate + CO2 + NADPH + H+ (R00267, EC 1.1.1.42). Catalysed by isocitrate dehydrogenase: icd.
4. 2-Oxoglutarate + Enzyme N6-(lipoyl)lysine => [Dihydrolipoyllysine-residue succinyltransferase] S-succinyldihydrolipoyllysine. 2-Oxoglutarate + Thiamin diphosphate <=> 3-Carboxy-1-hydroxypropyl-ThPP + CO2 (R00621, EC 1.2.4.2). Catalysed by multifunctional 2-oxoglutarate metabolism enzyme: sucA (CDCE8392_0907). Then: 3-Carboxy-1-hydroxypropyl-ThPP + Enzyme N6-(lipoyl)lysine <=> [Dihydrolipoyllysine-residue succinyltransferase] S-succinyldihydrolipoyllysine + Thiamin diphosphate (R03316, EC 1.2.4.2). Catalysed by multifunctional 2-oxoglutarate metabolism enzyme: sucA. Alternatively: 2-Oxoglutarate + Enzyme N6-(lipoyl)lysine <=> [Dihydrolipoyllysine-residue succinyltransferase] S-succinyldihydrolipoyllysine + CO2 (R01700, EC 1.2.4.2). Catalysed by multifunctional 2-oxoglutarate metabolism enzyme: sucA.
5. [Dihydrolipoyllysine-residue succinyltransferase] S-succinyldihydrolipoyllysine <=> Succinyl-CoA + Enzyme N6-(dihydrolipoyl)lysine. Succinyl-CoA + Enzyme N6-(dihydrolipoyl)lysine <=> CoA + [Dihydrolipoyllysine-residue succinyltransferase] S-succinyldihydrolipoyllysine (R02570, EC 2.3.1.61). Catalysed by multifunctional 2-oxoglutarate metabolism enzyme: sucA.
6. Enzyme N6-(dihydrolipoyl)lysine <=> Enzyme N6-(lipoyl)lysine. Enzyme N6-(dihydrolipoyl)lysine + NAD+ <=> Enzyme N6-(lipoyl)lysine + NADH + H+ (R07618, EC 1.8.1.4). Catalysed by dihydrolipoyl dehydrogenase: lpd (CDCE8392_0318).
7. Succinyl-CoA <=> Succinate. Succinyl-CoA + Acetate <=> Acetyl-CoA + Succinate (R10343, EC 2.8.3.18). Catalysed by succinyl-CoA:acetate CoA-transferase: cat1 (CDCE8392_1794).
8. Succinate <=> Fumarate. Quinone + Succinate <=> Hydroquinone + Fumarate (R02164, EC 1.3.5.1). Catalysed by succinate dehydrogenase flavoprotein subunit: sdhA (CDCE8392_0321); succinate dehydrogenase iron-sulfur subunit: sdhC (CDCE8392_0322); succinate dehydrogenase cytochrome b subunit: sdhB (CDCE8392_0320).
9. Fumarate <=> (S)-Malate. (S)-Malate <=> Fumarate + H2O (R01082, EC 4.2.1.2). Catalysed by fumarate hydratase, class II: fum (CDCE8392_0844).
10. (S)-Malate => Oxaloacetate. (S)-Malate + NAD+ <=> Oxaloacetate + NADH + H+ (R00342, EC 1.1.1.37). Catalysed by malate dehydrogenase: mdh (CDCE8392_1682). Alternatively: (S)-Malate + Quinone <=> Oxaloacetate + Hydroquinone (R00361, EC 1.1.5.4). Catalysed by malate dehydrogenase (quinone): mqo (CDCE8392_1411).

Reaction sequence 2:
1. Pyruvate + Thiamin diphosphate => 2-(alpha-Hydroxyethyl)thiamine diphosphate. Pyruvate + Thiamin diphosphate <=> 2-(alpha-Hydroxyethyl)thiamine diphosphate + CO2 (R00014, EC 1.2.4.1). Catalysed by pyruvate dehydrogenase E1 component: aceE (CDCE8392_1583).
2. 2-(alpha-Hydroxyethyl)thiamine diphosphate + Enzyme N6-(lipoyl)lysine <=> [Dihydrolipoyllysine-residue acetyltransferase] S-acetyldihydrolipoyllysine + Thiamin diphosphate (R03270, EC 1.2.4.1). Catalysed by pyruvate dehydrogenase E1 component: aceE.
3. [Dihydrolipoyllysine-residue acetyltransferase] S-acetyldihydrolipoyllysine <=> Acetyl-CoA + Enzyme N6-(dihydrolipoyl)lysine. Acetyl-CoA + Enzyme N6-(dihydrolipoyl)lysine <=> CoA + [Dihydrolipoyllysine-residue acetyltransferase] S-acetyldihydrolipoyllysine (R02569, EC 2.3.1.12). Catalysed by pyruvate dehydrogenase E2 component (dihydrolipoyllysine-residue acetyltransferase): sucB (CDCE8392_1545).
- Alternative to steps 1-3: Pyruvate => Acetyl-CoA. Pyruvate + CoA + NAD+ <=> Acetyl-CoA + CO2 + NADH + H+ (R00209, EC 1.2.1.104). Catalysed by pyruvate dehydrogenase E1 component: aceE; dihydrolipoyl dehydrogenase: lpd; pyruvate dehydrogenase E2 component (dihydrolipoyllysine-residue acetyltransferase): sucB.
4. Enzyme N6-(dihydrolipoyl)lysine <=> Enzyme N6-(lipoyl)lysine. Reaction R07618 (lpd), as in step 6 of reaction sequence 1.

Further reactions:
- Oxaloacetate => Phosphoenolpyruvate. GTP + Oxaloacetate <=> GDP + Phosphoenolpyruvate + CO2 (R00431, EC 4.1.1.32). Catalysed by phosphoenolpyruvate carboxykinase (GTP): pck (CDCE8392_2079).
- Oxaloacetate => Phosphoenolpyruvate. ITP + Oxaloacetate <=> IDP + Phosphoenolpyruvate + CO2 (R00726, EC 4.1.1.32). Catalysed by phosphoenolpyruvate carboxykinase (GTP): pck.
- Pyruvate => Oxaloacetate. ATP + Pyruvate + HCO3- <=> ADP + Orthophosphate + Oxaloacetate (R00344, EC 6.4.1.1). Catalysed by pyruvate carboxylase: pyc (CDCE8392_0594).

Name of this pathway: Citrate cycle (TCA cycle) - Corynebacterium diphtheriae CDCE 8392
KEGG pathway cdd00020
Class: Metabolism > Carbohydrate metabolism

Modules complete in this genome:
- Citrate cycle, first carbon oxidation, oxaloacetate => 2-oxoglutarate (M00010)
- Citrate cycle, second carbon oxidation, 2-oxoglutarate => oxaloacetate (M00011)
- Gluconeogenesis, oxaloacetate => fructose-6P (M00003)
- Citrate cycle (TCA cycle, Krebs cycle) (M00009)
- Pyruvate oxidation, pyruvate => acetyl-CoA (M00307)
